A KEGG organism pathway
Organism: Edwardsiella sp. EA181011 (Prokaryotes > Bacteria > Enterobacteria > Edwardsiella)
Derived from the reference map by orthology, which does not show that the pathway is active here.

Reaction sequence 1:
1) Phosphoenolpyruvate + D-Erythrose 4-phosphate => 2-Dehydro-3-deoxy-D-arabino-heptonate 7-phosphate. Phosphoenolpyruvate + D-Erythrose 4-phosphate + H2O <=> 2-Dehydro-3-deoxy-D-arabino-heptonate 7-phosphate + Orthophosphate (R01826, EC 2.5.1.54). Catalysed by 3-deoxy-7-phosphoheptulonate synthase: QY76_06135, QY76_07700, QY76_11240.
2) 2-Dehydro-3-deoxy-D-arabino-heptonate 7-phosphate => 3-Dehydroquinate. 2-Dehydro-3-deoxy-D-arabino-heptonate 7-phosphate <=> 3-Dehydroquinate + Orthophosphate (R03083, EC 4.2.3.4). Catalysed by 3-dehydroquinate synthase: aroB (QY76_04175).
3) 3-Dehydroquinate <=> 3-Dehydroshikimate. 3-Dehydroquinate <=> 3-Dehydroshikimate + H2O (R03084, EC 4.2.1.10). Catalysed by 3-dehydroquinate dehydratase II: QY76_04905.
4) 3-Dehydroshikimate <=> Shikimate. Shikimate + NADP+ <=> 3-Dehydroshikimate + NADPH + H+ (R02413, EC 1.1.1.25). Catalysed by shikimate dehydrogenase: QY76_04510, QY76_05650.
5) Shikimate => Shikimate 3-phosphate. ATP + Shikimate <=> ADP + Shikimate 3-phosphate (R02412, EC 2.7.1.71). Catalysed by shikimate kinase: aroK (QY76_04170).
6) Shikimate 3-phosphate <=> 5-O-(1-Carboxyvinyl)-3-phosphoshikimate. Phosphoenolpyruvate + Shikimate 3-phosphate <=> Orthophosphate + 5-O-(1-Carboxyvinyl)-3-phosphoshikimate (R03460, EC 2.5.1.19). Catalysed by 3-phosphoshikimate 1-carboxyvinyltransferase: QY76_09435.
7) 5-O-(1-Carboxyvinyl)-3-phosphoshikimate => Chorismate. 5-O-(1-Carboxyvinyl)-3-phosphoshikimate <=> Chorismate + Orthophosphate (R01714, EC 4.2.3.5). Catalysed by chorismate synthase: QY76_08120.

Reaction sequence 2:
1) Chorismate => Anthranilate. Chorismate + Ammonia <=> Anthranilate + Pyruvate + H2O (R00985, EC 4.1.3.27). Catalysed by anthranilate synthase component I: QY76_12275; anthranilate synthase component II: QY76_12280; anthranilate synthase/phosphoribosyltransferase: QY76_12285. Alternatively: Chorismate + L-Glutamine <=> Anthranilate + Pyruvate + L-Glutamate (R00986, EC 4.1.3.27). Catalysed by anthranilate synthase component I: QY76_12275; anthranilate synthase component II: QY76_12280; anthranilate synthase/phosphoribosyltransferase: QY76_12285.
2) Anthranilate <=> N-(5-Phospho-D-ribosyl)anthranilate. N-(5-Phospho-D-ribosyl)anthranilate + Diphosphate <=> Anthranilate + 5-Phospho-alpha-D-ribose 1-diphosphate (R01073, EC 2.4.2.18). Catalysed by anthranilate synthase/phosphoribosyltransferase: QY76_12285.
3) N-(5-Phospho-D-ribosyl)anthranilate <=> 1-(2-Carboxyphenylamino)-1-deoxy-D-ribulose 5-phosphate (R03509, EC 5.3.1.24). Catalysed by indole-3-glycerol phosphate synthase / phosphoribosylanthranilate isomerase: QY76_12290.
4) 1-(2-Carboxyphenylamino)-1-deoxy-D-ribulose 5-phosphate <=> Indoleglycerol phosphate. 1-(2-Carboxyphenylamino)-1-deoxy-D-ribulose 5-phosphate <=> Indoleglycerol phosphate + CO2 + H2O (R03508, EC 4.1.1.48). Catalysed by indole-3-glycerol phosphate synthase / phosphoribosylanthranilate isomerase: QY76_12290.
5) Indoleglycerol phosphate <=> L-Tryptophan. L-Serine + Indoleglycerol phosphate <=> L-Tryptophan + D-Glyceraldehyde 3-phosphate + H2O (R02722, EC 4.2.1.20). Catalysed by tryptophan synthase alpha chain: QY76_12300; tryptophan synthase beta chain: QY76_12295.

Reaction sequence 3:
1) Chorismate <=> Prephenate (R01715, EC 5.4.99.5). Catalysed by chorismate mutase: QY76_05205; chorismate mutase / prephenate dehydratase: pheA (QY76_06145); chorismate mutase / prephenate dehydrogenase: tyrA (QY76_06140).
2) Prephenate => Phenylpyruvate. Prephenate <=> Phenylpyruvate + H2O + CO2 (R01373, EC 4.2.1.51). Catalysed by chorismate mutase / prephenate dehydratase: pheA.
3) Phenylpyruvate <=> L-Phenylalanine. L-Phenylalanine + 2-Oxoglutarate <=> Phenylpyruvate + L-Glutamate (R00694, EC 2.6.1.1, 2.6.1.9). Catalysed by aspartate aminotransferase: QY76_14065; histidinol-phosphate aminotransferase: QY76_08950.

Reaction sequence 4:
1) Chorismate <=> Prephenate. Reaction R01715 (QY76_05205, pheA, tyrA), as in step 1 of reaction sequence 3.
2) Prephenate <=> 3-(4-Hydroxyphenyl)pyruvate. Prephenate + NAD+ <=> 3-(4-Hydroxyphenyl)pyruvate + CO2 + NADH + H+ (R01728, EC 1.3.1.12). Catalysed by chorismate mutase / prephenate dehydrogenase: tyrA.
3) 3-(4-Hydroxyphenyl)pyruvate <=> L-Tyrosine. L-Tyrosine + 2-Oxoglutarate <=> 3-(4-Hydroxyphenyl)pyruvate + L-Glutamate (R00734, EC 2.6.1.1, 2.6.1.9). Catalysed by aspartate aminotransferase: QY76_14065; histidinol-phosphate aminotransferase: QY76_08950.

Further reactions:
  L-Arogenate => L-Phenylalanine. L-Arogenate <=> L-Phenylalanine + H2O + CO2 (R00691, EC 4.2.1.51). Catalysed by chorismate mutase / prephenate dehydratase: pheA.
  Indoleglycerol phosphate <=> Indole. Indoleglycerol phosphate <=> Indole + D-Glyceraldehyde 3-phosphate (R02340, EC 4.2.1.20). Catalysed by tryptophan synthase alpha chain: QY76_12300; tryptophan synthase beta chain: QY76_12295.
  Indole => L-Tryptophan. L-Serine + Indole <=> L-Tryptophan + H2O (R00674, EC 4.2.1.20). Catalysed by tryptophan synthase alpha chain: QY76_12300; tryptophan synthase beta chain: QY76_12295.

Compounds on the reference map, across all species:
Phosphoenolpyruvate; L-Tryptophan; L-Phenylalanine; L-Tyrosine; Anthranilate; 5-Phospho-alpha-D-ribose 1-diphosphate; Phenylpyruvate; 3,4-Dihydroxybenzoate; Chorismate; Prephenate; D-Erythrose 4-phosphate; Quinate; D-Fructose 1,6-bisphosphate; L-Aspartate 4-semialdehyde; Indole; Shikimate; 3-Hydroxybenzoate; L-Arogenate; 3-Dehydroquinate; D-Fructose 1-phosphate; 3-(4-Hydroxyphenyl)pyruvate; 5-O-(1-Carboxyvinyl)-3-phosphoshikimate; 1-(2-Carboxyphenylamino)-1-deoxy-D-ribulose 5-phosphate; 3-Dehydroshikimate; Shikimate 3-phosphate; Indoleglycerol phosphate; N-(5-Phospho-D-ribosyl)anthranilate; 2-Dehydro-3-deoxy-D-arabino-heptonate 7-phosphate; 6-Deoxy-5-ketofructose 1-phosphate; 2-Amino-3,7-dideoxy-D-threo-hept-6-ulosonic acid; L-Homophenylalanine; 2-Oxo-4-phenylbutyric acid; 2-Benzylmalic acid; 3-Benzylmalic acid; (4R,5R)-4,5-Dihydroxycyclohexa-1(6),2-diene-1-carboxylate

Name of this pathway: Phenylalanine, tyrosine and tryptophan biosynthesis - Edwardsiella sp. EA181011
KEGG pathway edw00400
Class: Metabolism > Amino acid metabolism

Modules complete in this genome:
  Shikimate pathway, phosphoenolpyruvate + erythrose-4P => chorismate (M00022)
  Tryptophan biosynthesis, chorismate => tryptophan (M00023)

Related pathways:
  Glycolysis / Gluconeogenesis; Pentose phosphate pathway; Ubiquinone and other terpenoid-quinone biosynthesis; Tyrosine metabolism; Phenylalanine metabolism; Benzoate degradation; Tryptophan metabolism; Carbon fixation by Calvin cycle; Folate biosynthesis; Biosynthesis of siderophore group nonribosomal peptides
